# Cardiolipin Biosynthesis CL(8:0/15:0/i-19:0/i-21:0) (SMP0231940)

Organism: Homo sapiens
Category: Metabolite Pathway / Metabolic

## Description
Cardiolipin (CL) is an important component of the inner mitochondrial membrane where it constitutes about 20% of the total lipid composition. It is essential for the optimal function of numerous enzymes that are involved in mitochondrial energy metabolism (Wikipedia). Cardiolipin biosynthesis occurs mainly in the mitochondria, but there also exists an alternative synthesis route for CDP-diacylglycerol that takes place in the endoplasmic reticulum. This second route may supplement this pathway. All membrane-localized enzymes are coloured dark green in the image. First, dihydroxyacetone phosphate (or glycerone phosphate) from glycolysis is used by the cytosolic enzyme glycerol-3-phosphate dehydrogenase [NAD(+)] to synthesize sn-glycerol 3-phosphate. Second, the mitochondrial outer membrane enzyme glycerol-3-phosphate acyltransferase esterifies an acyl-group to the sn-1 position of sn-glycerol 3-phosphate to form 1-acyl-sn-glycerol 3-phosphate (lysophosphatidic acid or LPA). Third, the enzyme 1-acyl-sn-glycerol-3-phosphate acyltransferase converts LPA into phosphatidic acid (PA or 1,2-diacyl-sn-glycerol 3-phosphate) by esterifying an acyl-group to the sn-2 position of the glycerol backbone. PA is then transferred to the inner mitochondrial membrane to continue cardiolipin synthesis. Fourth, magnesium-dependent phosphatidate cytidylyltransferase catalyzes the conversion of PA into CDP-diacylglycerol. Fifth, CDP-diacylglycerol--glycerol-3-phosphate 3-phosphatidyltransferase synthesizes phosphatidylglycerophosphate (PGP). Sixth, phosphatidylglycerophosphatase and protein-tyrosine phosphatase dephosphorylates PGP to form phosphatidylglycerol (PG). Last, cardiolipin synthase catalyzes the synthesis of cardiolipin by transferring a phosphatidyl group from a second CDP-diacylglycerol to PG. It requires a divalent metal cation cofactor.

## Reactions among these elements
1. Dihydroxyacetone phosphate + NADH => Glycerol 3-phosphate + NAD; enzyme: Glycerol-3-phosphate dehydrogenase [NAD(+)], cytoplasmic (GPD1)
2. Octanoyl-CoA + Glycerol 3-phosphate => Coenzyme A + LysoPA(8:0/0:0); enzyme: Glycerol-3-phosphate acyltransferase (GPAM)
3. LysoPA(8:0/0:0) + Pentadecanoyl-CoA => Coenzyme A + PA(8:0/15:0); enzyme: 1-Acyl-sn-glycerol-3-phosphate acyltransferase epsilon

## Proteins
Glycerol-3-phosphate dehydrogenase [NAD(+)], cytoplasmic (GPD1, P21695); 1-Acyl-sn-glycerol-3-phosphate acyltransferase epsilon (AGPAT5, Q9NUQ2); Phosphatidate cytidylyltransferase 2 (CDS2, O95674); CDP-diacylglycerol--glycerol-3-phosphate 3-phosphatidyltransferase, mitochondrial (PGS1, Q32NB8); Phosphatidylglycerophosphatase and protein-tyrosine phosphatase 1 (PTPMT1, Q8WUK0); Cardiolipin synthase (CRLS1, Q9UJA2); Glycerol-3-phosphate acyltransferase

## Genes in the diagram
GPAM

## Metabolites
CDP-DG(i-19:0/i-21:0); Coenzyme A; Cytidine monophosphate; Cytidine triphosphate; Dihydroxyacetone phosphate; Glycerol 3-phosphate; Hydrogen Ion; LysoPA(8:0/0:0); NAD; NADH; Octanoyl-CoA; PA(8:0/15:0); Pentadecanoyl-CoA; PG(16:0/16:0); Phosphate; Pyrophosphate; Water

## References
PMID 24549054, PMID 7772607, PMID 14702039, PMID 17974005, PMID 15164054, PMID 10997877